One subsystem of AGORA2 Staphylococcus aureus M0396, a genome-scale metabolic model of Staphylococcus aureus M0396, version 2.01: 67 reactions and 30 genes.

reaction | equation | compartment | EC | gene rule | PMID
2,3-Cyclic UMP 3-nucleotidohydrolase | 2,3-cyclic UMP(1-) + H2O → 3-UMP(2-) + H+ | cytosol | 3.1.4.16 | UI7_RS09360 or UI7_RS05450 | -
2,3-Cyclic CMP 3-nucleotidohydrolase | 2,3-Cyclic CMP + H2O → 3-cmp + H+ | cytosol | 3.1.4.16 | UI7_RS09360 or UI7_RS05450 | -
2,3-Cyclic AMP 3-nucleotidohydrolase | 2,3-Cyclic AMP + H2O → 3-AMP(2-) + H+ | cytosol | 3.1.4.16 | UI7_RS05450 or UI7_RS09360 | -
2,3-Cyclic GMP 3-nucleotidohydrolase | 2,3-Cyclic GMP + H2O → 3-GMP + H+ | cytosol | 3.1.4.16 | UI7_RS09360 or UI7_RS05450 | -
Adenylate Kinase | AMP + ATP ⇌ 2 ADP | cytosol | 2.7.4.3 | 1158529.3.2263_17.peg | -
adenylate kinase (Inorganic triphosphate) | AMP + triphosphate(5-) ⇌ ADP + Diphosphate | cytosol | 2.7.4.3 | UI7_RS15315 | -
Adentylate Kinase (GTP) | AMP + GTP ⇌ ADP + GDP | cytosol | 2.7.4.10, 2.7.4.4 | 1158529.3.2263_17.peg | -
Adenylate Cyclase | ATP → 3,5-cyclic AMP(1-) + Diphosphate | cytosol | 4.6.1.1 | UI7_RS09260 or UI7_RS09260 | -
ADPribose Diphosphatase | ADPribose + H2O → AMP + 2 H+ + alpha-D-Ribose 5-phosphate | cytosol | 3.6.1.13 | UI7_RS12005 | -
3, 5-Bisphosphate Nucleotidase | H2O + adenosine 3,5-bismonophosphate(4-) → AMP + phosphate | cytosol | 3.1.3.7, 3.1.3.97 | - | -
ATPcytidine 5-Phosphotransferase | ATP + Cytidine → ADP + CMP + H+ | cytosol | 2.7.1.213, 2.7.1.48 | UI7_RS12560 | -
cytidine kinase (GTP) | Cytidine + GTP → CMP + GDP + H+ | cytosol | 2.7.1.213, 2.7.1.48 | UI7_RS12560 | -
Cytidylate Kinase (CMP) | ATP + CMP ⇌ ADP + CDP | cytosol | 2.7.4.14, 2.7.4.25 | UI7_RS11585 | -
adenylate kinase (CTP) | AMP + CTP ⇌ ADP + CDP | cytosol | - | 1158529.3.2263_17.peg | -
Nucleoside-Diphosphate Kinase (ATP:CDP) | ATP + CDP ⇌ ADP + CTP | cytosol | 2.7.4.6 | UI7_RS11545 | -
ribonucleoside-triphosphate reductase (CTP) | CTP + Reduced thioredoxin → dCTP + H2O + Oxidized thioredoxin | cytosol | 1.17.4.2 | UI7_RS04565 | -
adenylate kinase (dCTP) | AMP + dCTP ⇌ ADP + dCDP | cytosol | - | 1158529.3.2263_17.peg | -
Cytidylate Kinase (dCMP) | ATP + dCMP ⇌ ADP + dCDP | cytosol | 2.7.4.13, 2.7.4.14, 2.7.4.25 | UI7_RS11585 | -
Nucleoside-Diphosphate Kinase (ATP:dCDP) | ATP + dCDP ⇌ ADP + dCTP | cytosol | 2.7.4.6 | UI7_RS11545 | -
Ribonucleoside-Diphosphate Reductase (CDP) | CDP + Reduced thioredoxin → dCDP + H2O + Oxidized thioredoxin | cytosol | 1.17.4.1 | UI7_RS08340 and UI7_RS08350 and UI7_RS08345 | -
Deoxyuridine Kinase (ATP:Deoxyuridine) | ATP + Deoxyuridine → ADP + dUMP + H+ | cytosol | 2.7.1.145, 2.7.1.21 | UI7_RS14790 | -
Thymidylate Synthase | dUMP + 5,10-Methylenetetrahydrofolate → 7,8-Dihydrofolate + dTMP | cytosol | 2.1.1.45 | 1158529.3.1491_20.peg | -
DTMP Kinase | ATP + dTMP → ADP + dTDP | cytosol | 2.7.4.12, 2.7.4.13, 2.7.4.9 | UI7_RS06990 | -
adenylate kinase (dTTP) | AMP + dTTP ⇌ ADP + dTDP | cytosol | - | 1158529.3.2263_17.peg | -
Nucleoside-Diphosphate Kinase (ATP:dTDP) | ATP + dTDP ⇌ ADP + dTTP | cytosol | 2.7.4.6 | UI7_RS11545 | -
Deoxyuridine Phosphorylase | Deoxyuridine + phosphate ⇌ 2-Deoxy-D-ribose 1-phosphate + uracil | cytosol | 2.4.2.1, 2.4.2.2, 2.4.2.3, 2.4.2.4 | (UI7_RS14885 or UI7_RS05405) or UI7_RS14875 | -
Inosine hydrolase | H2O + Inosine → Hypoxanthine + D-ribose | cytosol | 3.2.2.8 | UI7_RS05900 | -
Nucleoside-Diphosphate Kinase (ATP:GDP) | ATP + GDP ⇌ ADP + GTP | cytosol | 2.7.4.6 | UI7_RS11545 | -
Nucleoside-Diphosphate Kinase (ATP:UDP) | ATP + UDP ⇌ ADP + UTP | cytosol | 2.7.4.6 | 1158529.3.1533_16.peg | -
CTP Synthase (NH3) | ATP + Ammonium + UTP → ADP + CTP + 2 H+ + phosphate | cytosol | 6.3.4.2 | UI7_RS14830 | -
UTPcytidine 5-phosphotransferase | Cytidine + UTP → CMP + H+ + UDP | cytosol | 2.7.1.48 | UI7_RS12560 | -
ribonucleoside-triphosphate reductase (UTP) | Reduced thioredoxin + UTP → dUTP + H2O + Oxidized thioredoxin | cytosol | 1.17.4.2 | UI7_RS04565 | -
adenylate kinase (dUTP) | AMP + dUTP ⇌ ADP + dUDP | cytosol | - | 1158529.3.2263_17.peg | -
Nucleoside-Diphosphate Kinase (ATP:dUDP) | ATP + dUDP ⇌ ADP + dUTP | cytosol | 2.7.4.6 | UI7_RS11545 | -
Uridine triphosphate:AMP phosphotransferase | AMP + UTP ⇌ ADP + UDP | cytosol | 2.7.4.10 | 1158529.3.2263_17.peg | -
5-Nucleotidase (AMP) | AMP + H2O → Adenosine + phosphate | cytosol | 3.1.3.5 | UI7_RS05170 | -
Purine-Nucleoside Phosphorylase (Adenosine) | Adenosine + phosphate ⇌ Adenine + alpha-D-Ribose 1-phosphate | cytosol | 2.4.2.1 | UI7_RS14885 or UI7_RS05405 | -
Purine-Nucleoside Phosphorylase (Xanthosine) | phosphate + xanthosine ⇌ alpha-D-Ribose 1-phosphate + Xanthine | cytosol | 2.4.2.-, 2.4.2.1 | UI7_RS05405 or UI7_RS14885 | -
Ribonucleoside-Diphosphate Reductase (ADP) | ADP + Reduced thioredoxin → dADP + H2O + Oxidized thioredoxin | cytosol | 1.17.4.1 | UI7_RS08340 and UI7_RS08350 and UI7_RS08345 | -
adenylate kinase (dATP) | AMP + dATP ⇌ ADP + dADP | cytosol | - | 1158529.3.2263_17.peg | -
guanylate kinase (GMPdATP) | dATP + GMP ⇌ dADP + GDP | cytosol | 2.7.4.8 | UI7_RS10280 | -
Nucleoside-Diphosphate Kinase (ATP:dADP) | ATP + dADP ⇌ ADP + dATP | cytosol | 2.7.4.6 | UI7_RS11545 | -
ATP:AMP Phosphotransferase Ec:2.7.4.11 | ATP + dAMP(2-) ⇌ ADP + dADP | cytosol | 2.7.4.11 | UI7_RS15315 | -
Ribonucleoside-Diphosphate Reductase (GDP) | GDP + Reduced thioredoxin → dGDP + H2O + Oxidized thioredoxin | cytosol | 1.17.4.1 | UI7_RS08340 and UI7_RS08350 and UI7_RS08345 | -
adenylate kinase (dGTP) | AMP + dGTP ⇌ ADP + dGDP | cytosol | - | 1158529.3.2263_17.peg | -
Deoxyguanylate Kinase (dGMP:ATP) | ATP + dGMP ⇌ ADP + dGDP | cytosol | 2.7.4.12, 2.7.4.13, 2.7.4.8 | UI7_RS10280 | -
Nucleoside-Diphosphate Kinase (ATP:dGDP) | ATP + dGDP ⇌ ADP + dGTP | cytosol | 2.7.4.6 | UI7_RS11545 | -
Ribonucleoside-Diphosphate Reductase (UDP) | Reduced thioredoxin + UDP → dUDP + H2O + Oxidized thioredoxin | cytosol | 1.17.4.1 | UI7_RS08345 and UI7_RS08340 and UI7_RS08350 | -
ribonucleoside-triphosphate reductase (ATP) | ATP + Reduced thioredoxin → dATP + H2O + Oxidized thioredoxin | cytosol | 1.17.4.2 | UI7_RS04565 | -
ribonucleoside-triphosphate reductase (GTP) | GTP + Reduced thioredoxin → dGTP + H2O + Oxidized thioredoxin | cytosol | 1.17.4.2 | UI7_RS04565 | -
Thymidine Kinase (ATP:Thymidine) | ATP + Thymidine → ADP + dTMP + H+ | cytosol | 2.7.1.145, 2.7.1.21 | UI7_RS14790 | -
uridylate kinase (UMP) | ATP + UMP → ADP + UDP | cytosol | 2.7.4.22 | - | -
Adenylosuccinate Synthase | L-aspartate + GTP + IMP → N6-(1,2-Dicarboxyethyl)-AMP + GDP + 2 H+ + phosphate | cytosol | 6.3.4.4 | 1158529.3.236.peg | -
ITPcytidine 5-phosphotransferase | Cytidine + ITP(3-) → CMP + H+ + IDP(3-) | cytosol | 2.7.4.14 | UI7_RS11585 | -
Nucleoside-Diphosphate Kinase (ATP:IDP) | ATP + IDP(3-) ⇌ ADP + ITP(3-) | cytosol | 2.7.4.6 | UI7_RS11545 | -
Deoxyadenosine Kinase | ATP + 2-deoxyadenosine → ADP + dAMP(2-) + H+ | cytosol | 2.7.1.145, 2.7.1.74, 2.7.1.76 | (UI7_RS07415 or UI7_RS07420) and (UI7_RS07420 or UI7_RS07415) | -
5-Nucleotidase (dAMP) | dAMP(2-) + H2O → 2-deoxyadenosine + phosphate | cytosol | 3.1.3.5, 3.1.3.89 | UI7_RS05170 | -
Guanylate Kinase (GMP:ATP) | ATP + GMP ⇌ ADP + GDP | cytosol | 2.7.4.8 | UI7_RS10280 | -
GMP Reductase | GMP + 2 H+ + NADPH → IMP + NADP+ + Ammonium | cytosol | 1.7.1.7 | 1158529.3.1404.peg | -
IMP Dehydrogenase | H2O + IMP + NAD+ → H+ + NADH + Xanthosine 5-phosphate | cytosol | 1.1.1.205 | 1158529.3.551_21.peg | -
GMP Synthase | ATP + L-glutamine + H2O + Xanthosine 5-phosphate → AMP + L-glutamate + GMP + 2 H+ + Diphosphate | cytosol | 6.3.5.2 | 1158529.3.550_17.peg | -
5-Nucleotidase (GMP) | GMP + H2O → Guanosine + phosphate | cytosol | 3.1.3.5 | UI7_RS05170 | -
Guanosine ribohydrolase | Guanosine + H2O → Guanine + D-ribose | cytosol | 3.2.2.1 | UI7_RS05900 | -
5-Nucleotidase (XMP) | H2O + Xanthosine 5-phosphate → phosphate + xanthosine | cytosol | 3.1.3.5 | UI7_RS05170 | -
Xanthosine hydrolase | H2O + xanthosine → D-ribose + Xanthine | cytosol | 3.2.2.8 | UI7_RS05900 | -
5-Nucleotidase (dGMP) | dGMP + H2O → Deoxyguanosine + phosphate | cytosol | 3.1.3.5, 3.1.3.89 | UI7_RS05170 | -
ATP:Deoxyguanosine 5-Phosphotransferase | ATP + Deoxyguanosine → ADP + dGMP + H+ | cytosol | 2.7.1.113 | (UI7_RS07415 or UI7_RS07420) and (UI7_RS07420 or UI7_RS07415) | -

Genes: UI7_RS09360, UI7_RS05450, 1158529.3.2263_17.peg, UI7_RS15315, UI7_RS09260, UI7_RS12005, 1158529.3.236.peg, UI7_RS14830, UI7_RS12560, UI7_RS11585, UI7_RS07415, UI7_RS07420, UI7_RS10280, UI7_RS06990, UI7_RS14790, UI7_RS14885, UI7_RS05405, UI7_RS14875, 1158529.3.1404.peg, 1158529.3.550_17.peg, UI7_RS05900, 1158529.3.551_21.peg, UI7_RS11545, 1158529.3.1533_16.peg, UI7_RS05170, UI7_RS08340, UI7_RS08350, UI7_RS08345, UI7_RS04565, 1158529.3.1491_20.peg

Subsystem: Nucleotide interconversion